Folate biosynthesis in an organism or community that the file does not name
Subsystem of NP_bin_11_pep (JianfengLiu1/Biohydrogen_GEMs_iMeta), a genome-scale metabolic model of an organism or community that the file does not name. It holds 4 reactions.
The model file names no subsystems; reactions are grouped by the subsystem or pathway that their identifiers have in BiGG, VMH, KEGG or MetaCyc, so a group may be only a fragment of its pathway.

- Folate + 2 H+ + 2 NADH → 2 NAD+ + 5,6,7,8-Tetrahydrofolate in the cytosol. 5,6,7,8-Tetrahydrofolate:NAD+ oxidoreductase (EC 1.5.1.3), no gene assigned.
- 2 Amino 4 hydroxy 6 hydroxymethyl 7 8 dihydropteridine + 4-Aminobenzoate → Dihydropteroate + H2O in the cytosol. Dihydropteroate synthase, no gene assigned.
- GTP + H2O → 2-Amino-4-hydroxy-6-(erythro-1,2,3-trihydroxypropyl)dihydropteridine triphosphate + Formate + 2 H+ in the cytosol. GTP 7,8-8,9-dihydrolase (EC 3.5.4.16), no gene assigned.
- Chorismate + Ammonium → 4-amino-4-deoxychorismate + H2O in the cytosol. PABB (EC 2.6.1.85), no gene assigned.